Fructose and mannose metabolism in an organism or community that the file does not name
Subsystem of JCP8151B.KEGGprot (emmamglass/reconstructor), a genome-scale metabolic model of an organism or community that the file does not name. It holds 7 reactions and 7 genes.
The model file names no subsystems; reactions are grouped by the subsystem or pathway that their identifiers have in BiGG, VMH, KEGG or MetaCyc, so a group may be only a fragment of its pathway.
Gene identifiers with a prefix, such as ful:C4N20_04100, appear to be sequence matches in KEGG and can belong to other species.

1. Mannose-1-Phosphate Guanylyltransferase (rxn33633_c), EC 2.7.7.13
   D-Mannose1-phosphate + GTP → GDP-mannose + PPi  (cytosol)
   Genes: ful:C4N20_04100

2. ATP:D-fructose 6-phosphotransferase (rxn32658_c), EC 2.7.1.1, 2.7.1.4
   D-Fructose + ATP ⇌ 6-O-phosphonato-beta-D-fructofuranose + ADP + H+  (cytosol)
   Genes: gvh:HMPREF9231_0350

3. L-Fuculose-1-Phosphate Lactaldehyde-Lyase (rxn31851_c), EC 4.1.2.17
   L-Fuculose1-phosphate ⇌ Glycerone-phosphate + L-Lactaldehyde  (cytosol)
   Genes: rpne:NCTC8284_00979

4. D-Fructose 1-phosphate D-glyceraldehyde-3-phosphate-lyase (rxn38459_c), EC 4.1.2.13
   D-fructose-1-phosphate ⇌ D-Glyceraldehyde + Glycerone-phosphate  (cytosol)
   Genes: gvg:HMPREF0421_20056

5. D-Mannose 6-phosphate 1,6-phosphomutase (rxn32754_c), EC 5.4.2.8
   D-Mannose1-phosphate ⇌ D-mannose-6-phosphate  (cytosol)
   Genes: actz:CWT12_07370

6. L-Fuconate hydro-lyase (rxn02617_c), EC 4.2.1.68
   L-Fuconate → 2-Dehydro-3-deoxy-L-fuconate + H2O  (cytosol)
   Genes: gvg:HMPREF0421_20695

7. L-fucose:NAD+ 1-oxidoreductase (rxn14044_c), EC 1.1.1.122
   L-Fucose + NAD ⇌ L-Fucono-1,5-lactone + NADH + H+  (cytosol)
   Genes: gvg:HMPREF0421_20694

Genes: ful:C4N20_04100, gvh:HMPREF9231_0350, rpne:NCTC8284_00979, gvg:HMPREF0421_20056, actz:CWT12_07370, gvg:HMPREF0421_20695, gvg:HMPREF0421_20694